Reactions with no subsystem in Escherichia coli str. K-12 substr. MG1655 (part 13 of 24)
Subsystem of results_no_weight_file (opencobra/cobratoolbox), a genome-scale metabolic model of Escherichia coli str. K-12 substr. MG1655. It holds 6076 reactions.

3031. ATP:N-acyl-D-mannosamine 6-phosphotransferase (R02650_e)
   ATP C10H12N5O13P3 + N-Acyl-D-mannosamine ⇌ ADP C10H12N5O10P2 + N-Acyl-D-mannosamine 6-phosphate  (extracellular space)

3032. N-Acyl-D-glucosamine 6-phosphate 2-epimerase (R02770_e)
   N-Acyl-D-mannosamine 6-phosphate ⇌ N-Acyl-D-glucosamine 6-phosphate  (extracellular space)

3033. Renilla-luciferin:oxygen 2-oxidoreductase (decarboxylating) (R03137_e)
   O2 + Renilla luciferin ⇌ CO2 + hn + Oxidized Renilla luciferin  (extracellular space)

3034. Photinus-luciferin:oxygen (R04036_e)
   O2 + ATP C10H12N5O13P3 + Photinus luciferin ⇌ AMP C10H12N5O7P + CO2 + Diphosphate + hn + Oxidized Photinus luciferin  (extracellular space)

3035. Cypridina-luciferin:oxygen 2-oxidoreductase(decarboxylating) (R04063_e)
   O2 + Cypridina luciferin ⇌ CO2 + hn + Oxidized Cypridina luciferin  (extracellular space)

3036. Watasenia-luciferin:oxygen 2-oxidoreductase (decarboxylating) (R04078_e)
   O2 + Watasenia luciferin ⇌ CO2 + hn + Oxidized Watasenia luciferin  (extracellular space)

3037. Oplophorus-luciferin:oxygen 2-oxidoreductase (decarboxylating) (R07128_e)
   O2 + Oplophorus luciferin ⇌ CO2 + hn + Oxidized Oplophorus luciferin  (extracellular space)

3038. 2-Aminobenzoate carboxy-lyase (R00990_e)
   anth ⇌ CO2 + Aniline  (extracellular space)

3039. 4-Aminobenzoate carboxy-lyase (R01860_e)
   4abz ⇌ CO2 + Aniline  (extracellular space)

3040. N,N-dimethyl-1,4-phenylenediamine, aniline:NADP+ oxidoreductase (R05711_e)
   2 Nicotinamide adenine dinucleotide phosphate + Aniline + p-Amino-N,N-dimethylaniline ⇌ 2 H+ + 2 Nicotinamide adenine dinucleotide phosphate - reduced + Methyl yellow  (extracellular space)

3041. NADPH:4-(dimethylamino)phenylazoxybenzene oxidoreductase (R04303_e)
   H2O + Nicotinamide adenine dinucleotide phosphate + Methyl yellow ⇌ H+ + Nicotinamide adenine dinucleotide phosphate - reduced + 4-(Dimethylamino)phenylazoxybenzene  (extracellular space)

3042. rxn06019 (R01578_e)
   Peptide + glu-D ⇌ D-Glutamyl-peptide  (extracellular space)

3043. rxn06283 (R02959_e)
   D-Glutamine ⇌ D-Glutamyl-peptide  (extracellular space)

3044. L-Glutamine:D-glutamyl-peptide 5-glutamyltransferase (R04011_e)
   L-Glutamine + D-Glutamyl-peptide ⇌ NH3 + 5-L-Glutamyl-D-glutamyl-peptide  (extracellular space)

3045. rxn02135 (R02979_e)
   Flavin adenine dinucleotide oxidized + Sphinganine ⇌ Flavin adenine dinucleotide reduced + Sphingoid  (extracellular space)

3046. Glycerophosphodiester glycerophosphohydrolase (R00857_e)
   H2O + Glycerophosphodiester ⇌ Glycerol 3-phosphate + Alcohol  (extracellular space)

3047. alpha-D-Glucosiduronate glucuronohydrolase (R01480_e)
   H2O + alpha-D-Glucuronoside ⇌ D-Glucuronate + Alcohol  (extracellular space)

3048. beta-L-Arabinoside arabinohydrolase (R01760_e)
   H2O + beta-L-Arabinoside ⇌ arab-L + Alcohol  (extracellular space)

3049. 2-Deoxy-alpha-D-glucoside deoxyglucohydrolase (R02588_e)
   H2O + 2-Deoxy-alpha-D-glucoside ⇌ Alcohol + 2-Deoxy-D-glucose  (extracellular space)

3050. alpha-L-fucoside fucohydrolase (R03162_e)
   H2O + alpha-L-Fucoside ⇌ fuc-L + Alcohol  (extracellular space)

3051. 6-Phospho-beta-D-galactoside 6-phosphogalactohydrolase (R03255_e)
   H2O + 6-Phospho-beta-D-galactoside ⇌ Alcohol + 6-Phospho-D-galactose  (extracellular space)

3052. N5-Acyl-L-ornithine-ester hydrolase (R04070_e)
   H2O + N5-Acyl-L-ornithine ester ⇌ Alcohol + N5-Acyl-L-ornithine  (extracellular space)

3053. 6-O-(beta-D-xylopyranosyl)-beta-D-glucopyranoside (R05788_e)
   H2O + beta-Primeveroside ⇌ Alcohol + beta-Primeverose  (extracellular space)

3054. thiol-containing-reductant:hydroperoxide oxidoreductase (R07180_e)
   ROOH + 2 R'-SH ⇌ H2O + Alcohol + R-S-S-R  (extracellular space)

3055. 2-alpha-L-FUcopyranosyl-beta-D-galactoside fucohydrolase (R04270_e)
   H2O + Methyl-2-alpha-L-fucopyranosyl-beta-D-galactoside ⇌ fuc-L + Methyl beta-D-galactoside  (extracellular space)

3056. R06118_e
   H2O + (Gal)1(LFuc)1(Me)1 ⇌ fuc-L + Methyl beta-D-galactoside  (extracellular space)

3057. D-Glucurono-6,2-lactone lactonohydrolase (R01484_e)
   H2O + D-Glucurono-6,2-lactone ⇌ D-Glucuronate  (extracellular space)

3058. 3-D-Glucuronosyl-N2,6-disulfo-beta-D-glucosamine glucuronohydrolase (R04512_e)
   H2O + 3-D-Glucuronosyl-N2,6-disulfo-beta-D-glucosamine ⇌ D-Glucuronate + N2,6-Disulfo-D-glucosamine  (extracellular space)

3059. R06143_e
   H2O + (GlcA)1(GlcN)1(S)2 ⇌ D-Glucuronate + N2,6-Disulfo-D-glucosamine  (extracellular space)

3060. sn-Glycero-3-phospho-1-inositol glycerophosphohydrolase (R01193_e)
   g3pi + H2O ⇌ Glycerol 3-phosphate + Myo-Inositol  (extracellular space)

3061. myo-inositol-phosphate phosphohydrolase (R07343_e)
   H2O + myo-Inositol phosphate ⇌ Myo-Inositol + Phosphate  (extracellular space)

3062. L-lysine:NAD+ oxidoreductase (deaminating, cyclizing) (R00445_e)
   lys-L + Nicotinamide adenine dinucleotide ⇌ H+ + NH3 + Nicotinamide adenine dinucleotide - reduced + delta1-Piperideine-2-carboxylate  (extracellular space)

3063. rxn05850 (R00459_e)
   lys-L ⇌ L-pipecolic acid; piperidine-2-carboxylic acid  (extracellular space)

3064. rxn04573 (R06742_e)
   L-pipecolic acid; piperidine-2-carboxylic acid ⇌ Slaframine  (extracellular space)

3065. L-Lysine-1,6-lactam lactamhydrolase (R00463_e)
   H2O + L-Lysine 1,6-lactam ⇌ lys-L  (extracellular space)

3066. Carbamoyl-phosphate:L-lysine carbamoyltransferase (R01396_e)
   lys-L + cbp ⇌ Phosphate + L-Homocitrulline  (extracellular space)

3067. Indoleacetate:L-lysine ligase (ADP-forming) (R03095_e)
   lys-L + ATP C10H12N5O13P3 + Indoleacetate ⇌ Phosphate + ADP C10H12N5O10P2 + N6-[(Indol-3-yl)acetyl]-L-lysine  (extracellular space)

3068. L-lysine:oxygen 6-oxidoreductase (deaminating) (R07598_e)
   H2O + lys-L + O2 ⇌ h2o2 + NH3 + L 2 Aminoadipate 6 semialdehyde C6H11NO3  (extracellular space)

3069. L-lysine:tRNAPyl ligase (AMP-forming) (R07646_e)
   lys-L + ATP C10H12N5O13P3 + tRNA(Pyl) ⇌ AMP C10H12N5O7P + Diphosphate + L-Lysyl-tRNA(Pyl)  (extracellular space)

3070. rxn04138 (R06132_e)
   alpha-Amino acid ⇌ NH3 + 2,3-Ene acid  (extracellular space)

3071. rxn12168 (R08525_e)
   Thyroglobulin L-thyroxine ⇌ L-Thyroxine  (extracellular space)

3072. glutharedoxin:arsenate oxidoreductase (R05747_e)
   Arsenate + Glutaredoxin (reduced) ⇌ aso3 + Glutaredoxin (oxidized)  (extracellular space)

3073. arsenite:azurin oxidoreductase (R05751_e)
   H2O + 2 Oxidized azurin + aso3 ⇌ 2 H+ + 2 Reduced azurin + Arsenate  (extracellular space)

3074. rxn06553 (R04009_e)
   CO2 + Aldoxime ⇌ 2-Oxoacid oxime  (extracellular space)

3075. R07540 (R07540_e)
   gamma-Carotene ⇌ 1',2'-Dihydro-gamma-carotene  (extracellular space)

3076. R07542 (R07542_e)
   gamma-Carotene ⇌ 1',2'-Dihydrochlorobactene  (extracellular space)

3077. rxn07379 (R07548_e)
   gamma-Carotene ⇌ Myxol  (extracellular space)

3078. rxn07380 (R07549_e)
   Myxol ⇌ 4-Ketomyxol  (extracellular space)

3079. rxn07382 (R07551_e)
   4-Ketomyxol ⇌ 4-Hydroxymyxol  (extracellular space)

3080. rxn07381 (R07550_e)
   Myxol ⇌ 4-Hydroxymyxol  (extracellular space)

3081. rxn07383 (R07552_e)
   gamma-Carotene ⇌ Deoxymyxol  (extracellular space)

3082. rxn07384 (R07553_e)
   Deoxymyxol ⇌ (2'S)-Deoxymyxol 2'-(2,4-di-O-methyl-alpha-L-fucoside)  (extracellular space)

3083. rxn11573 (R03823_e)
   caro ⇌ Lycopene  (extracellular space)

3084. Formate:dihydrofolate ligase (ADP-forming) (R02238_e)
   for + ATP C10H12N5O13P3 + dhf ⇌ Phosphate + ADP C10H12N5O10P2 + 10-Formyldihydrofolate  (extracellular space)

3085. 2,5-Dihydroxypyridine:oxygen 5,6-oxidoreductase (R03204_e)
   H2O + O2 + 2,5-Dihydroxypyridine ⇌ for + Maleamate  (extracellular space)

3086. cyclic-imide amidohydrolase (decyclicizing) (R05781_e)
   H2O + Maleimide ⇌ Maleamate  (extracellular space)

3087. Formate:ferricytochrome-c-553 oxidoreductase (R03215_e)
   for + Ferricytochrome c-553 ⇌ CO2 + Ferrocytochrome c-553  (extracellular space)

3088. 2-Hydroxy-5-methyl-cis,cis-muconic semialdehyde formylhydrolase (R05296_e)
   H2O + 2-Hydroxy-5-methyl-cis,cis-muconic semialdehyde ⇌ for + 2-Oxohex-trans-4-enoate  (extracellular space)

3089. rxn03609 (R05297_e)
   H2O + 2-Oxohex-trans-4-enoate ⇌ 4-Hydroxy-2-oxohexanoate  (extracellular space)

3090. Formyl-L-methionyl peptide amidohydrolase (R05635_e)
   H2O + Formyl-L-methionyl peptide ⇌ for + Methionyl peptide  (extracellular space)

3091. N-benzylformamide amidohydrolase (R07303_e)
   H2O + N-Benzylformamide ⇌ for + Benzylamine  (extracellular space)

3092. R09094 (R09094_e)
   for ⇌ CO2  (extracellular space)

3093. rxn02687 (R03790_e)
   Nicotinamide adenine dinucleotide + (R)-Mandelate ⇌ H+ + Nicotinamide adenine dinucleotide - reduced + Benzoylformate  (extracellular space)

3094. rxn02689 (R03792_e)
   Nicotinamide adenine dinucleotide + (S)-Mandelate ⇌ H+ + Nicotinamide adenine dinucleotide - reduced + Benzoylformate  (extracellular space)

3095. Iodide:hydrogen-peroxide oxidoreductase (R02810_e)
   h2o2 + 2 H+ + 2 i ⇌ 2 H2O + I2  (extracellular space)

3096. Iodide:hydrogen-peroxide oxidoreductase (R08520_e)
   I2 + Thyroglobulin L-tyrosine ⇌ Iodine c + Thyroglobulin 3-Iodotyrosine  (extracellular space)

3097. Iodide:hydrogen-peroxide oxidoreductase (R08521_e)
   I2 + Thyroglobulin 3-Iodotyrosine ⇌ Iodine c + Thyroglobulin 3,5-diiodotyrosine  (extracellular space)

3098. Iodide:hydrogen-peroxide oxidoreductase (R08522_e)
   h2o2 + Thyroglobulin 3-Iodotyrosine + Thyroglobulin 3,5-diiodotyrosine ⇌ 2 H2O + Thyroglobulin triiodothyronine + Thyroglobulin aminoacrylate  (extracellular space)

3099. rxn12167 (R08524_e)
   Thyroglobulin triiodothyronine ⇌ Triiodothyronine  (extracellular space)

3100. Iodide:hydrogen-peroxide oxidoreductase (R08523_e)
   h2o2 + 2 Thyroglobulin 3,5-diiodotyrosine ⇌ 2 H2O + Thyroglobulin aminoacrylate + Thyroglobulin L-thyroxine  (extracellular space)

3101. 3-Hydroxy-2-methyl-3-phytyl-2,3-dihydronaphthoquinone:oxidized- (R03512_e)
   Oxidized dithiothreitol + 3-Hydroxy-vitamin K ⇌ Vitamin K1 oxide + dtt  (extracellular space)

3102. 2-hydroxy-2-methyl-3-phytyl-2,3-dihydronaphthoquinone:oxidized- (R05830_e)
   Oxidized dithiothreitol + 2-Hydroxy-vitamin K ⇌ Vitamin K1 oxide + dtt  (extracellular space)

3103. Vitamin K:oxidized-dithiothreitol oxidoreductase (R03645_e)
   H2O + Oxidized dithiothreitol + Vitamin K ⇌ dtt + Vitamin K epoxide  (extracellular space)

3104. rxn01458 (R01984_e)
   D-Galacturonate ⇌ H2O + D-Galacturonolactone  (extracellular space)

3105. Cyclohexane-1,3-dione acylhydrolase (decyclizing) (R03211_e)
   H2O + Dihydroresorcinol ⇌ 5-Oxohexanoate  (extracellular space)

3106. 3-Oxo-delta5-steroid delta5-delat4-isomerase (R02644_e)
   3-Oxo-delta5-steroid ⇌ 3-Oxo-delta4-steroid  (extracellular space)

3107. Glycoprotein-N-acetyl-D-glucosaminyl-phospho-D-mannose (R04373_e)
   H2O + Glycoprotein N-acetyl-D-glucosaminyl-phospho-D-mannose ⇌ N-Acetyl-D-glucosamine + Glycoprotein phospho-D-mannose  (extracellular space)

3108. beta-D-Galactopyranosyl-(13)-N-acetyl-D-hexosamine:phosphate (R05326_e)
   Phosphate + Lacto-N-biose ⇌ N-Acetyl-D-glucosamine + Alpha-D-Galactose 1-phosphate  (extracellular space)

3109. UDPgalactose:N-acetyl-D-glucosamine 4-beta-D-galactosyltransferase (R06055_e)
   N-Acetyl-D-glucosamine + UDP-galactose ⇌ UDP + N-Acetyllactosamine  (extracellular space)

3110. R06145_e
   UDP-galactose + N-Acetyllactosamine ⇌ UDP + Linear B type 2 trisaccharide  (extracellular space)

3111. R06188_e
   CMP-N-acetylneuraminate + N-Acetyllactosamine ⇌ CMP + (Gal)1(GlcNAc)1(Neu5Ac)1  (extracellular space)

3112. beta-D-Galactopyranosyl-(13)-N-acetyl-D-hexosamine:phosphate (R06057_e)
   Phosphate + Lacto-N-biose ⇌ N-Acetyl-D-glucosamine + Alpha-D-Galactose 1-phosphate  (extracellular space)

3113. R06081 (R06081_e)
   H2O ⇌ N-Acetyl-D-glucosamine  (extracellular space)

3114. R06141 (R06141_e)
   H2O + Chitin ⇌ 2 N-Acetyl-D-glucosamine  (extracellular space)

3115. dTTP:alpha-D-galactose-1-phosphate thymidylyltransferase (R02329_e)
   Alpha-D-Galactose 1-phosphate + DTTP C10H13N2O14P3 ⇌ Diphosphate + dTDP-galactose  (extracellular space)

3116. dTDPglucose 4-epimerase (R02984_e)
   DTDPglucose ⇌ dTDP-galactose  (extracellular space)

3117. dTDP-D-galactose:NAD+ 6-oxidoreductase (R03826_e)
   H2O + 2 Nicotinamide adenine dinucleotide + dTDP-galactose ⇌ 2 H+ + 2 Nicotinamide adenine dinucleotide - reduced + dTDP-D-galacturonate  (extracellular space)

3118. dTDP-D-galactose:NADP+ 6-oxidoreductase (R07150_e)
   H2O + 2 Nicotinamide adenine dinucleotide phosphate + dTDP-galactose ⇌ 2 H+ + 2 Nicotinamide adenine dinucleotide phosphate - reduced + dTDP-D-galacturonate  (extracellular space)

3119. Cyclobutadipyrimidine (in DNA) pyrimidine-lyase (R00034_e)
   Cyclobutadipyrimidine ⇌ 2 Pyrimidine 5'-deoxynucleotide  (extracellular space)

3120. 4-Hydroxy-3-hexanone propanal-lyase (R00038_e)
   2 ppal ⇌ Propioin  (extracellular space)

3121. Raffinose:raffinose alpha-D-galactosyltransferase (R00039_e)
   2 Melitose ⇌ sucr + 1F-alpha-D-Galactosylraffinose  (extracellular space)

3122. Sucrose glucosylmutase (R00810_e)
   sucr ⇌ Palatinose  (extracellular space)

3123. NDP-glucose:D-fructose 2-alpha-D-glucosyltransferase (R07256_e)
   D-Fructose + NDP-glucose ⇌ sucr + NDP  (extracellular space)

3124. Nucleoside-diphosphate phosphohydrolase (R00329_e)
   H2O + NDP ⇌ Phosphate + Nucleotide  (extracellular space)

3125. Nucleoside-triphosphate pyrophosphohydrolase (R01532_e)
   H2O + NTP ⇌ Diphosphate + Nucleotide  (extracellular space)

3126. Nucleotide phosphohydrolase (R01572_e)
   H2O + Nucleotide ⇌ Phosphate + Nucleoside  (extracellular space)

3127. Nucleotide:nucleoside 5'-phosphotransferase (R02934_e)
   Deoxynucleoside + Nucleoside 5'-phosphate ⇌ Nucleoside + Deoxynucleoside 5'-phosphate  (extracellular space)

3128. rxn03616 (R05304_e)
   Nucleoside + Deoxynucleoside 5'-phosphate ⇌ Deoxynucleoside + Nucleoside 3'-phosphate  (extracellular space)

3129. Deoxyribonucleotide 3'-phosphohydrolase (R02751_e)
   H2O + Deoxynucleoside 3'-phosphate ⇌ Phosphate + Deoxynucleoside  (extracellular space)

3130. ATP:deoxynucleoside 5'-phosphotransferase (R05806_e)
   ATP C10H12N5O13P3 + Deoxynucleoside ⇌ ADP C10H12N5O10P2 + Deoxynucleoside 5'-phosphate  (extracellular space)

3131. nucleotide:nucleoside 5'-phosphotransferase (R07341_e)
   Nucleotide + Deoxynucleoside ⇌ Nucleoside + Deoxynucleoside 5'-phosphate  (extracellular space)

3132. Nucleoside-2',3'-cyclic-phosphate 3'-nucleotidohydrolase (R03423_e)
   H2O + 2',3'-Cyclic nucleotide ⇌ Nucleoside 3'-phosphate  (extracellular space)

3133. ATP:nucleoside-phosphate phosphotransferase (R00334_e)
   ATP C10H12N5O13P3 + NMP ⇌ ADP C10H12N5O10P2 + NDP  (extracellular space)

3134. NTP phosphohydrolase (R02319_e)
   H2O + NTP ⇌ Phosphate + NDP  (extracellular space)

3135. NTP:deoxycitidine 5'-phosphotransferase (R02321_e)
   dcyt + NTP ⇌ DCMP C9H12N3O7P + NDP  (extracellular space)

3136. NDP-glucose:1,4-alpha-D-glucan 4-alpha-D-glucosyltransferase (R07261_e)
   NDP-glucose ⇌ NDP  (extracellular space)

3137. polyribonucleotide:phosphate nucleotidyltransferase (R07282_e)
   Phosphate ⇌ NDP  (extracellular space)

3138. polyribonucleotide:phosphate nucleotidyltransferase (R07285_e)
   Phosphate ⇌ NDP  (extracellular space)

3139. 5,10-Methylenetetrahydrofolate:dCMP C-methyltransferase (R01670_e)
   DCMP C9H12N3O7P + 5,10-Methylenetetrahydrofolate ⇌ dhf + Deoxy-5-methylcytidylate  (extracellular space)

3140. ATP:5-methyldeoxycytidine-5'-phosphate phosphotransferase (R04235_e)
   ATP C10H12N5O13P3 + Deoxy-5-methylcytidylate ⇌ ADP C10H12N5O10P2 + 5-Methyldeoxycytidine diphosphate  (extracellular space)

3141. Long-chain-alcohol:oxygen oxidoreductase (R00041_e)
   O2 + 2 Long-chain alcohol ⇌ 2 H2O + 2 Long-chain aldehyde  (extracellular space)

3142. 1,2-Bis(4-hydroxy-3-methoxyphenyl)ethylene:oxygen oxidoreductase (R00043_e)
   O2 + 1,2-Bis(4-hydroxy-3-methoxyphenyl)ethylene ⇌ 2 Vanillin  (extracellular space)

3143. 4-Hydroxy-3-methoxybenzoate:oxygen oxidoreductase (R05273_e)
   H2O + Nicotinamide adenine dinucleotide + Vanillate ⇌ H+ + O2 + Nicotinamide adenine dinucleotide - reduced + Vanillin  (extracellular space)

3144. Tannin acylhydrolase (R00053_e)
   H2O + Digallate ⇌ 2 Gallate  (extracellular space)

3145. rxn01198 (R01637_e)
   Protocatechuate ⇌ Gallate  (extracellular space)

3146. Gallate:oxygen 4,5-oxidoreductase (decyclizing) (R03550_e)
   O2 + Gallate ⇌ 4-Carboxy-2-hydroxyhexa-2,4-dienedioate  (extracellular space)

3147. 4-Carboxy-2-oxo-3-hexenedioate delta2,delta4-2-oxo,delta3-isomerase (R04482_e)
   4-Carboxy-2-oxo-3-hexenedioate ⇌ 4-Carboxy-2-hydroxyhexa-2,4-dienedioate  (extracellular space)

3148. Orsellinate-depside hydrolase (R00054_e)
   H2O + Lecanoric acid ⇌ 2 Orsellinate  (extracellular space)

3149. Orsellinate carboxy-lyase (R02831_e)
   Orsellinate ⇌ CO2 + Orcinol  (extracellular space)

3150. Nucleoside:oxygen 5'-oxidoreductase (R00055_e)
   2 ins + O2 ⇌ 2 H2O + 2 5'-Oxoinosine  (extracellular space)

3151. rxn11662 (R05822_e)
   O2 + 2 5'-Oxoinosine ⇌ 2 9-Riburonosylhypoxanthine  (extracellular space)

3152. Nucleoside:oxygen 5'-oxidoreductase (R05821_e)
   ins + O2 ⇌ H2O + 9-Riburonosylhypoxanthine  (extracellular space)

3153. Dinucleotide nucleotidohydrolase (R00056_e)
   H2O + Dinucleotide ⇌ 2 Mononucleotide  (extracellular space)

3154. Thiol:oxygen oxidoreductase (R00057_e)
   O2 + 4 R'C(R)SH ⇌ 2 H2O + 2 R'C(R)S-S(R)CR'  (extracellular space)

3155. Bilirubin-glucuronoside:bilirubin-glucuronoside (R00062_e)
   2 Bilirubin-glucuronoside ⇌ Bilirubin + Bilirubin-bisglucuronoside  (extracellular space)

3156. Benzenediol:oxygen oxidoreductase (R00083_e)
   O2 + 4 Catechol ⇌ 2 H2O + 4 Semidione  (extracellular space)

3157. NADPH2:quinone oxidoreductase (R02364_e)
   H+ + Nicotinamide adenine dinucleotide phosphate - reduced + 2 C15602 ⇌ 2 Semidione + Nicotinamide adenine dinucleotide phosphate  (extracellular space)

3158. ATP diphosphohydrolase (R00085_e)
   2 H2O + ATP C10H12N5O13P3 ⇌ AMP C10H12N5O7P + 2 Phosphate  (extracellular space)

3159. ATP aminohydrolase (R00088_e)
   H2O + ATP C10H12N5O13P3 ⇌ NH3 + ITP C10H11N4O14P3  (extracellular space)

3160. NADH:hydrogen-peroxide oxidoreductase (R00090_e)
   h2o2 + H+ + Nicotinamide adenine dinucleotide - reduced ⇌ 2 H2O + Nicotinamide adenine dinucleotide  (extracellular space)

3161. CoA:NAD+ oxidoreductase (R00091_e)
   Nicotinamide adenine dinucleotide + 2 Coenzyme A ⇌ H+ + Nicotinamide adenine dinucleotide - reduced + CoA-disulfide  (extracellular space)

3162. CoA:NADP+ oxidoreductase (R07175_e)
   2 Coenzyme A + Nicotinamide adenine dinucleotide phosphate ⇌ H+ + CoA-disulfide + Nicotinamide adenine dinucleotide phosphate - reduced  (extracellular space)

3163. NADH:ferrileghemoglobin oxidoreductase (R00101_e)
   Nicotinamide adenine dinucleotide - reduced + 2 Ferrileghemoglobin ⇌ H+ + Nicotinamide adenine dinucleotide + 2 Ferroleghemoglobin  (extracellular space)

3164. NADPH:ferrileghemoglobin oxidoreductase (R00109_e)
   2 Ferrileghemoglobin + Nicotinamide adenine dinucleotide phosphate - reduced ⇌ H+ + 2 Ferroleghemoglobin + Nicotinamide adenine dinucleotide phosphate  (extracellular space)

3165. NADPH:ferricytochrome oxidoreductase (R00106_e)
   Nicotinamide adenine dinucleotide phosphate - reduced + 2 Ferricytochrome ⇌ H+ + Nicotinamide adenine dinucleotide phosphate + 2 Ferrocytochrome  (extracellular space)

3166. NADPH:hydrogen-peroxide oxidoreductase (R00113_e)
   h2o2 + H+ + Nicotinamide adenine dinucleotide phosphate - reduced ⇌ 2 H2O + Nicotinamide adenine dinucleotide phosphate  (extracellular space)

3167. ATP:ammonia phosphotransferase (R00141_e)
   ATP C10H12N5O13P3 + NH3 ⇌ ADP C10H12N5O10P2 + Phosphoramidate  (extracellular space)

3168. phosphoramidate:hexose 1-phosphotransferase (R03148_e)
   Phosphoramidate + D-Hexose ⇌ NH3 + alpha-D-Hexose 1-phosphate  (extracellular space)

3169. GTP:alpha-D-hexose-1-phosphate gluanylyltransferase (R03318_e)
   GTP C10H12N5O14P3 + alpha-D-Hexose 1-phosphate ⇌ Diphosphate + GDPhexose  (extracellular space)

3170. alpha-D-Hexose 1-phosphate 1,6-phosphomutase (R03319_e)
   alpha-D-Hexose 1-phosphate ⇌ alpha-D-Hexose 6-phosphate  (extracellular space)

3171. rxn11950 (R00171_e)
   L-Selenocysteinyl-tRNA(Sec) ⇌ Selenoprotein  (extracellular space)

3172. Deoxynucleoside triphosphate:DNA deoxynucleotidyltransferase (R00379_e)
   Deoxynucleoside triphosphate ⇌ Diphosphate + DNA  (extracellular space)

3173. (Deoxyribonucleotide)n:5'-phospho-(deoxyribonucleotide)m ligase (AMP-forming) (R00381_e)
   ATP C10H12N5O13P3 ⇌ AMP C10H12N5O7P + Diphosphate  (extracellular space)

3174. (Deoxyribonucleotide)n:5'-phospho-(deoxyribonucleotide)m ligase (AMP-forming, NMN-forming) (R00382_e)
   Nicotinamide adenine dinucleotide ⇌ AMP C10H12N5O7P + NMN C11H14N2O8P  (extracellular space)

3175. rxn05838 (R00422_e)
   UDP-N-acetyl-D-glucosamine ⇌ Glycolipid  (extracellular space)

3176. rxn05932 (R01120_e)
   CMP-N-acetylneuraminate ⇌ Glycolipid  (extracellular space)

3177. rxn06016 (R01537_e)
   UDP-N-acetyl-D-galactosamine ⇌ Glycolipid  (extracellular space)

3178. rxn06639 (R04289_e)
   CMP-NeuNGc ⇌ Glycolipid  (extracellular space)

3179. rxn05839 (R00423_e)
   UDP-N-acetyl-D-glucosamine ⇌ Mucopolysaccharide  (extracellular space)

3180. (Ribonucleotide)n:(Ribonucleotide)m ligase(AMP-forming) (R00436_e)
   ATP C10H12N5O13P3 + RNA ⇌ AMP C10H12N5O7P + Diphosphate + RNA(circular)  (extracellular space)

3181. Nucleoside-triphosphate:RNA nucleotidyltransferase (RNA-directed) (R00444_e)
   NTP ⇌ Diphosphate  (extracellular space)

3182. CTP pyriphosphate-lyase (cyclizing) (R00574_e)
   CTP C9H12N3O14P3 ⇌ Diphosphate + 3',5'-Cyclic CMP  (extracellular space)

3183. L-Tryptophanamide amidohydrolase (R00682_e)
   H2O + L-Tryptophanamide ⇌ NH3 + L-Tryptophan  (extracellular space)

3184. L-Tryptophan:NAD+ oxidoreductase (deaminating) (R00675_e)
   H2O + Nicotinamide adenine dinucleotide + L-Tryptophan ⇌ H+ + NH3 + Nicotinamide adenine dinucleotide - reduced + Indolepyruvate  (extracellular space)

3185. L-Tryptophan:NADP+ oxidoreductase (deaminating) (R00676_e)
   H2O + Nicotinamide adenine dinucleotide phosphate + L-Tryptophan ⇌ H+ + NH3 + Nicotinamide adenine dinucleotide phosphate - reduced + Indolepyruvate  (extracellular space)

3186. L-Tryptophan:oxygen alpha,beta-oxidoreductase (R05317_e)
   O2 + L-Tryptophan ⇌ h2o2 + alpha,beta-Didehydrotryptophan  (extracellular space)

3187. trans-1,2-dihydrobenzene-1,2-diol:NADP+ oxidoreductase (R00814_e)
   Nicotinamide adenine dinucleotide phosphate + trans-1,2-Dihydrobenzene-1,2-diol ⇌ H+ + Catechol + Nicotinamide adenine dinucleotide phosphate - reduced  (extracellular space)

3188. Catechol:oxygen oxidoreductase (dimerizing) (R00080_e)
   3 O2 + 4 Catechol ⇌ 6 H2O + 2 Dibenzo[1,4]dioxin-2,3-dione  (extracellular space)

3189. ATP:anthranilate N-adenylyltransferase (R00979_e)
   ATP C10H12N5O13P3 + anth ⇌ Diphosphate + N-Adenylylanthranilate  (extracellular space)

3190. Biotin-amide amidohydrolase (R01076_e)
   H2O + Biotin amide ⇌ NH3 + btn  (extracellular space)

3191. Biotin:CoA ligase (AMP-forming) (R01075_e)
   ATP C10H12N5O13P3 + Coenzyme A + btn ⇌ AMP C10H12N5O7P + Diphosphate + Biotinyl-CoA  (extracellular space)

3192. Biotin:apo-[acetyl-CoA:carbondioxide ligase (ADP-forming)] ligase (R04562_e)
   ATP C10H12N5O13P3 + btn + Apo-[acetyl-CoA carboxylase] ⇌ AMP C10H12N5O7P + Diphosphate + Holo-[acetyl-CoA carboxylase]  (extracellular space)

3193. Biotin:apo[methylmalonyl-CoA:pyruvate carboxyltransferase] ligase (R04563_e)
   ATP C10H12N5O13P3 + btn + Apo-[methylmalonyl-CoA-carboxyltransferase] ⇌ AMP C10H12N5O7P + Diphosphate + Holo-[methylmalonyl-CoA-carboxyltransferase]  (extracellular space)

3194. Biotin:apo-[propionyl-CoA:carbon-dioxide ligase (ADP-forming)] (R04582_e)
   ATP C10H12N5O13P3 + btn + Apo-[propionyl-CoA-carboxylase (ATP-hydrolysing)] ⇌ AMP C10H12N5O7P + Diphosphate + Holo-[propionyl-CoA-carboxylase (ATP-hydrolysing)]  (extracellular space)

3195. Biotin:apo-[3-methylcrotonoyl-CoA:carbon-dioxide ligase (R04604_e)
   ATP C10H12N5O13P3 + btn + Apo-[methylcrotonoyl-CoA-carboxylase] ⇌ AMP C10H12N5O7P + Diphosphate + Holo-[methylcrotonoyl-CoA-carboxylase]  (extracellular space)

3196. rxn05931 (R01119_e)
   CMP-N-acetylneuraminate ⇌ Colominate  (extracellular space)

3197. L-Histidinol:NAD+ oxidoreductase (R01158_e)
   H2O + 2 Nicotinamide adenine dinucleotide + L-Histidinol ⇌ 2 H+ + 2 Nicotinamide adenine dinucleotide - reduced + L-Histidine  (extracellular space)

3198. rxn12063 (R08413_e)
   L-Histidine ⇌ Pilocarpine  (extracellular space)

3199. 2-Methylpropanoyl-CoA CoA-carbonylmutase (R01181_e)
   Isobutyryl-CoA ⇌ Butanoyl-CoA  (extracellular space)

3200. butanoyl-CoA:carbon-dioxide ligase (ADP-forming) (R08924_e)
   H+ + ATP C10H12N5O13P3 + hco3 + Butanoyl-CoA ⇌ Phosphate + ADP C10H12N5O10P2 + Ethylmalonyl-CoA  (extracellular space)

3201. hexadecanal:NAD+ oxidoreductase (CoA-acylating) (R01277_e)
   Nicotinamide adenine dinucleotide + Coenzyme A + Hexadecanal C16H32O ⇌ H+ + Nicotinamide adenine dinucleotide - reduced + Palmitoyl-CoA (n-C16:0CoA)  (extracellular space)

3202. Palmitoyl-CoA:glycoprotein N-palmitoyltransferase (R01952_e)
   Palmitoyl-CoA (n-C16:0CoA) + Glycoprotein ⇌ Coenzyme A + N-Palmitoylglycoprotein  (extracellular space)

3203. Palmitoyl-CoA:dolichol O-palmitoyltransferase (R02138_e)
   Dolichol + Palmitoyl-CoA (n-C16:0CoA) ⇌ Coenzyme A + Dolichyl palmitate  (extracellular space)

3204. Palmitoyl-CoA:ecdysone O-palmitoyltransferase (R02375_e)
   Palmitoyl-CoA (n-C16:0CoA) + Ecdysone ⇌ Coenzyme A + Ecdysone palmitate  (extracellular space)

3205. Fatty-acyl-CoA:mucus-glycoprotein fatty-acyltransferase (R04021_e)
   Palmitoyl-CoA (n-C16:0CoA) + Mucus glycoprotein ⇌ Coenzyme A + O-Palmitoylglycoprotein  (extracellular space)

3206. Palmitoyl-CoA:myelin-proteolipid O-palmitoyltransferase (R04022_e)
   Palmitoyl-CoA (n-C16:0CoA) + Myelin proteolipid ⇌ Coenzyme A + O-Palmitoyl-[myelin proteolipid]  (extracellular space)

3207. citrate hydro-lyase (R01324_e)
   cit ⇌ icit  (extracellular space)

3208. Caffeoyl-CoA:isocitrate 3-O-(3,4-dihydroxycinnamoyl)transferase (R01946_e)
   icit + Caffeoyl-CoA ⇌ Coenzyme A + 2-Caffeoylisocitrate  (extracellular space)

3209. Carboxymethyloxysuccinate glycolate-lyase (R01336_e)
   Carboxymethyloxysuccinate ⇌ fum + Glycolate C2H3O3  (extracellular space)

3210. Haloacetate halidohydrolase (R02336_e)
   H2O + Haloacetate ⇌ Glycolate C2H3O3 + Halide  (extracellular space)

3211. 1-Haloalkane halidohydrolase (R02337_e)
   H2O + 1-Haloalkane ⇌ 1-Alcohol + Halide  (extracellular space)

3212. (S)-2-haloacid halidohydrolase (R03830_e)
   H2O + (S)-2-Haloacid ⇌ Halide + (R)-2-Hydroxyacid  (extracellular space)

3213. (R)-2-haloacid halidohydrolase (R07308_e)
   H2O + (R)-2-Haloacid ⇌ Halide + (S)-2-Hydroxyacid  (extracellular space)

3214. (S)-2-haloacid dehalogenase (configuration-retaining) (R07309_e)
   H2O + (S)-2-Haloacid ⇌ Halide + (S)-2-Hydroxyacid  (extracellular space)

3215. (R)-2-haloacid dehalogenase (configuration-retaining) (R07310_e)
   H2O + (R)-2-Haloacid ⇌ Halide + (R)-2-Hydroxyacid  (extracellular space)

3216. Carbamoyl-phosphate:putrescine carbamoyltransferase (R01399_e)
   ptrc + cbp ⇌ Phosphate + N-Carbamoylputrescine  (extracellular space)

3217. rxn05993 (R01400_e)
   cbp ⇌ Cyclic amidines  (extracellular space)

3218. rxn07058 (R06137_e)
   H2O + Cyclic amidines ⇌ NH3 + Cyclic amide  (extracellular space)

3219. Benzoylagmatine amidohydrolase (R01425_e)
   H2O + Benzoylagmatine ⇌ agm + Benzoate  (extracellular space)

3220. rxn04558 (R06727_e)
   Benzoate + 1-Methylpyrrolinium ⇌ coke  (extracellular space)

3221. rxn04576 (R06745_e)
   Trans-Cinnamate ⇌ coke  (extracellular space)

3222. benzoate,NADH:oxygen oxidoreductase (1,2-hydroxylating) (R07188_e)
   H+ + O2 + Nicotinamide adenine dinucleotide - reduced + Benzoate ⇌ Nicotinamide adenine dinucleotide + 1,2-Dihydroxycyclohexa-3,5-diene-1-carboxylate  (extracellular space)

3223. ATP:agmatine N4-phosphotransferase (R01417_e)
   agm + ATP C10H12N5O13P3 ⇌ ADP C10H12N5O10P2 + N4-Phosphoagmatine  (extracellular space)

3224. L-Valine carboxy-lyase (R01437_e)
   L-Valine ⇌ CO2 + Isobutylamine  (extracellular space)

3225. rxn01047 (R01438_e)
   L-Valine ⇌ (2S)-2-methyl-3-oxopropanoate  (extracellular space)

3226. ATP:cellobiose 6-phosphotransferase (R01441_e)
   ATP C10H12N5O13P3 + CELB ⇌ ADP C10H12N5O10P2 + cellobiose 6-phoshate  (extracellular space)

3227. Cellobiose 2-epimerase (R01445_e)
   CELB ⇌ D-Glucosyl-D-mannose  (extracellular space)

3228. L-Threonine racemase (R01467_e)
   L-Threonine ⇌ D-Threonine  (extracellular space)

3229. Aromatic alcohol:NAD+ oxidoreductase (R01488_e)
   Nicotinamide adenine dinucleotide phosphate + Phenylcarbinol ⇌ H+ + Nicotinamide adenine dinucleotide phosphate - reduced + Benzaldehyde  (extracellular space)

3230. aryl-aldehyde:oxygen oxidoreductase (R01489_e)
   H2O + O2 + Benzaldehyde ⇌ h2o2 + Benzoate  (extracellular space)

3231. aromatic aldehyde:NADP+ oxidoreductase (ATP-forming) (R01490_e)
   AMP C10H12N5O7P + Diphosphate + Nicotinamide adenine dinucleotide phosphate + Benzaldehyde ⇌ H+ + ATP C10H12N5O13P3 + Nicotinamide adenine dinucleotide phosphate - reduced + Benzoate  (extracellular space)

3232. Aryl-alcohol:oxygen oxidoreductase (R01491_e)
   O2 + Phenylcarbinol ⇌ h2o2 + Benzaldehyde  (extracellular space)

3233. 2,3-Dihydroxybenzoate:oxygen 2,3-oxidoreductase (decyclizing) (R01506_e)
   O2 + 2,3-Dihydroxybenzoate ⇌ 2-Carboxy-cis,cis-muconate  (extracellular space)

3234. Diisopropyl-fluorophosphate fluorohydrolase (R01533_e)
   H2O + Isoflurophate ⇌ Diisopropyl phosphate + F-  (extracellular space)

3235. ADP:thymidine 5'-phosphotransferase (R01568_e)
   Thymidine C10H14N2O5 + ADP C10H12N5O10P2 ⇌ AMP C10H12N5O7P + DTMP C10H13N2O8P  (extracellular space)

3236. ATP:thymidine 5'-phosphotransferase (R01571_e)
   AMP C10H12N5O7P + Thymidine C10H14N2O5 ⇌ adn + DTMP C10H13N2O8P  (extracellular space)

3237. Se-Adenosylselenohomocysteine hydrolase (R04936_e)
   H2O + Se-Adenosylselenohomocysteine ⇌ adn + Selenohomocysteine  (extracellular space)

3238. rxn06782 (R04774_e)
   Selenomethionine ⇌ HC01797 + Selenohomocysteine  (extracellular space)

3239. rxn03381 (R04943_e)
   2 Selenohomocysteine ⇌ Selenohomocystine  (extracellular space)

3240. Nucleoside:oxygen 5'-oxidoreductase (H2O2-forming) (R05695_e)
   adn + H2O + 2 O2 ⇌ 2 h2o2 + 9-Riburonosyladenine  (extracellular space)

3241. rxn11660 (R05697_e)
   H2O + O2 + 5'-Dehydroadenosine ⇌ h2o2 + 9-Riburonosyladenine  (extracellular space)

3242. rxn03966 (R05696_e)
   adn + O2 ⇌ h2o2 + 5'-Dehydroadenosine  (extracellular space)

3243. Arachidonate:CoA ligase (AMP-forming) (R01598_e)
   ATP C10H12N5O13P3 + Coenzyme A + Arachidonate ⇌ AMP C10H12N5O7P + Diphosphate + Arachidonyl-CoA  (extracellular space)

3244. Arachidonyl-CoA:CDPacylglycerol O-arachidonyltransferase (R01798_e)
   Arachidonyl-CoA + CDP-acylglycerol ⇌ Coenzyme A + CDP-diacylglycerol  (extracellular space)

3245. Dihydrolipoamide:NAD+ oxidoreductase (R01698_e)
   Nicotinamide adenine dinucleotide + Dihydrolipoamide C8H17NOS2 ⇌ H+ + Nicotinamide adenine dinucleotide - reduced + lpam  (extracellular space)

3246. 4-methyl-2-oxopentanoate:[dihydrolipoyllysine-residue (R01702_e)
   4mop + Enzyme N6-(lipoyl)lysine ⇌ CO2 + S-(3-Methylbutanoyl)-dihydrolipoamide-E  (extracellular space)

3247. rxn01266 (R01725_e)
   nac ⇌ 2-Methyleneglutarate  (extracellular space)

3248. Nicotinate-nucleotide:dimethylbenzimidazole (R01734_e)
   5,6-Dimethylbenzimidazole ⇌ Riboflavin C17H20N4O6  (extracellular space)

3249. reduced-riboflavin:NADP+ oxidoreductase (R05707_e)
   Nicotinamide adenine dinucleotide phosphate + Reduced riboflavin ⇌ H+ + Riboflavin C17H20N4O6 + Nicotinamide adenine dinucleotide phosphate - reduced  (extracellular space)

3250. D-Glycerate-2-phosphate phosphohydrolase (R01748_e)
   H2O + 2pg ⇌ (R)-Glycerate + Phosphate  (extracellular space)

3251. (R,R)-Tartrate carboxy-lyase (R01751_e)
   tartr-L ⇌ CO2 + (R)-Glycerate  (extracellular space)

3252. 5,6,7,8-Tetrahydrobiopterin:NADP+ oxidoreductase (R01812_e)
   2 Nicotinamide adenine dinucleotide phosphate + Tetrahydrobiopterin ⇌ 2 H+ + 2 Nicotinamide adenine dinucleotide phosphate - reduced + Biopterin  (extracellular space)

3253. (S)-dihydroorotate:NADP+ oxidoreductase (R01866_e)
   Nicotinamide adenine dinucleotide phosphate + (S)-Dihydroorotate ⇌ H+ + orot + Nicotinamide adenine dinucleotide phosphate - reduced  (extracellular space)

3254. N-Phosphocreatine hydrolase (R01882_e)
   H2O + Phosphocreatine ⇌ Phosphate + Creatine cytosol  (extracellular space)

3255. ATP:kanamycin 3'-O-phosphotransferase (R01888_e)
   ATP C10H12N5O13P3 + Kanamycin A ⇌ ADP C10H12N5O10P2 + Kanamycin 3'-phosphate  (extracellular space)

3256. Caffeoyl-CoA:putrescine N-(3,4-dihydroxycinnamoyl)transferase (R01944_e)
   ptrc + Caffeoyl-CoA ⇌ Coenzyme A + N-Caffeoylputrescine  (extracellular space)

3257. geranyldiphosphate diphosphate lyase (pinene forming) (R02012_e)
   grdp ⇌ Diphosphate + Pinene  (extracellular space)

3258. R02124_e
   Nicotinamide adenine dinucleotide + 9-cis-retinol ⇌ H+ + Nicotinamide adenine dinucleotide - reduced + Cis-9-retinal  (extracellular space)

3259. all-trans-Retinal 11-cis-trans-isomerase (R02126_e)
   Cis-9-retinal ⇌ 11-cis-Retinal  (extracellular space)

3260. rxn01535 (R02129_e)
   Cis-9-retinal ⇌ Retinene 2  (extracellular space)

3261. rxn03416 (R05043_e)
   Retinene 2 ⇌ 11-cis-Dehydroretinal  (extracellular space)

3262. rxn03418 (R05045_e)
   11-cis-Dehydroretinal ⇌ Porphyropsin  (extracellular space)

3263. rxn03417 (R05044_e)
   Retinene 2 ⇌ Porphyropsin  (extracellular space)

3264. R08379_e
   Nicotinamide adenine dinucleotide phosphate + 9-cis-retinol ⇌ H+ + Cis-9-retinal + Nicotinamide adenine dinucleotide phosphate - reduced  (extracellular space)

3265. Thiamin:oxygen 5-oxidoreductase (R02132_e)
   H2O + 2 O2 + thm ⇌ 2 h2o2 + Thiamin acetic acid  (extracellular space)

3266. ATP:xylitol 5-phosphotransferase (R02136_e)
   ATP C10H12N5O13P3 + xylt ⇌ ADP C10H12N5O10P2 + Xylitol 5-phosphate  (extracellular space)

3267. (-)-menthol,NADPH:oxygen oxidoreductase (8-hydroxylating) (R02178_e)
   H+ + O2 + Nicotinamide adenine dinucleotide phosphate - reduced + L-Menthol ⇌ H2O + Nicotinamide adenine dinucleotide phosphate + p-Menthane-3,8-diol  (extracellular space)

3268. Ketosteroid,NADPH:oxygen oxidoreductase (20-hydroxylating, (R02210_e)
   H+ + O2 + Nicotinamide adenine dinucleotide phosphate - reduced + Prgstrn c ⇌ H2O + Nicotinamide adenine dinucleotide phosphate + Testosterone acetate  (extracellular space)

3269. ATP:streptomycin 3''-adenylyltransferase (R02226_e)
   ATP C10H12N5O13P3 + Streptomycin ⇌ Diphosphate + 3''-Adenylylstreptomycin  (extracellular space)

3270. ATP:streptomycin 3''-phosphotransferase (R02227_e)
   ATP C10H12N5O13P3 + Streptomycin ⇌ ADP C10H12N5O10P2 + Streptomycin 3''-phosphate  (extracellular space)

3271. (R)-Mevalonate:NAD+ oxidoreductase (R02246_e)
   Nicotinamide adenine dinucleotide + mev_R ⇌ H+ + Nicotinamide adenine dinucleotide - reduced + Mevaldate  (extracellular space)

3272. (R)-Mevalonate:NADP+ oxidoreductase (R02247_e)
   Nicotinamide adenine dinucleotide phosphate + mev_R ⇌ H+ + Nicotinamide adenine dinucleotide phosphate - reduced + Mevaldate  (extracellular space)

3273. Polynucleotide 3'-phosphohydrolase (R02248_e)
   H2O + 3'-Phosphopolynucleotide ⇌ Phosphate + Polynucleotide  (extracellular space)

3274. 5'-Phosphopolynucleotide 5'-phosphohydrolase (R02249_e)
   H2O + 5'-Phosphopolynucleotide ⇌ Phosphate + Polynucleotide  (extracellular space)

3275. 7-Methylguanosine 5'-triphospho-5'-polynucleotide (R04368_e)
   H2O + 7-Methylguanosine 5'-triphospho-5'-polynucleotide ⇌ Polynucleotide + 7-Methylguanosine 5'-phosphate  (extracellular space)

3276. Propane-1,2-diol:NADP+ oxidoreductase (R02259_e)
   Nicotinamide adenine dinucleotide phosphate + 1,2-Propanediol ⇌ H+ + Nicotinamide adenine dinucleotide phosphate - reduced + L-Lactaldehyde  (extracellular space)

3277. L-5-Carboxymethylhydantoin amidohydrolase (R02284_e)
   H2O + L-5-Carboxymethylhydantoin ⇌ N-Carbamoyl-L-aspartate  (extracellular space)

3278. ATP:farnesyl-diphosphate phosphotransferase (R02303_e)
   ATP C10H12N5O13P3 + frdp ⇌ ADP C10H12N5O10P2 + Farnesyl triphosphate  (extracellular space)

3279. rxn01659 (R02309_e)
   frdp ⇌ Diphosphate + (-)-ABA  (extracellular space)

3280. trans,trans-Farnesyl-diphosphate sesquiterpenoid-lyase (R02310_e)
   frdp ⇌ NPP  (extracellular space)

3281. (1R,2S)-1-Hydroxypropane-1,2,3-tricarboxylate 1-epimerase (R02318_e)
   D-threo-Isocitric acid ⇌ D-erythro-Isocitric acid  (extracellular space)

3282. all-trans-Retinol 11-cis-trans-isomerase (R02369_e)
   9-cis-retinol ⇌ 11-cis-Retinol  (extracellular space)

3283. Carnitine carboxy-lyase (R02398_e)
   crn-D ⇌ CO2 + 2-Methylcholine  (extracellular space)

3284. Allantoin amidohydrolase (R02424_e)
   Allantoin + H2O ⇌ Allantoate  (extracellular space)

3285. D-Xylono-1,4-lactone lactonohydrolase (R02428_e)
   H2O + D-Xylono-1,4-lactone ⇌ D-Xylonate  (extracellular space)

3286. ATP:erythritol 4-phosphotransferase (R02430_e)
   ATP C10H12N5O13P3 + Phycite ⇌ ADP C10H12N5O10P2 + D-Erythritol 4-phosphate  (extracellular space)

3287. NTP:gentamicin 2''-nucleotidyltransferase (R02432_e)
   NTP + Gentamicin ⇌ Diphosphate + 2''-Nucleotidylgentamicin  (extracellular space)

3288. Quercitrin 3-L-rhamnohydrolase (R02436_e)
   H2O + Quercitrin ⇌ rmn + Quercetin  (extracellular space)

3289. flavanone,NADPH:oxygen oxidoreductase (R02443_e)
   2 H+ + 2 O2 + 2 Nicotinamide adenine dinucleotide phosphate - reduced + Naringenin ⇌ 2 H2O + 2 Nicotinamide adenine dinucleotide phosphate + Dihydrotricetin  (extracellular space)

3290. D-Mannonate:NAD+ 6-oxidoreductase (R02455_e)
   Nicotinamide adenine dinucleotide + mana ⇌ H+ + Nicotinamide adenine dinucleotide - reduced + D-Mannuronate  (extracellular space)